GCA_900637515.1 (dienerlab/2026_strain_course): CMP phosphorylation
Organism: an organism or community that the file does not name
15 reactions and 2 genes.

1. ATP:2'-deoxy-5-hydroxymethylcytidine-5'-diphosphate phosphotransferase, EC 2.7.4.6
   ATP + 2'-Deoxy-5-hydroxymethylcytidine-5'-diphosphate <-> ADP + 2'-Deoxy-5-hydroxymethylcytidine-5'-triphosphate  (cytosol)

2. ATP:UDP phosphotransferase, EC 2.7.4.6
   ATP + UDP <-> ADP + UTP  (cytosol)

3. ATP:UMP phosphotransferase, EC 2.7.4.22, 2.7.4.14
   H+ + ATP + UMP <-> ADP + UDP  (cytosol)
   Genes: LR134375_1_1047 or LR134375_1_1076

4. ATP:GDP phosphotransferase, EC 2.7.4.6
   ATP + GDP <-> ADP + GTP  (cytosol)

5. ATP:nucleoside-diphosphate phosphotransferase, EC 2.7.4.6
   ATP + NDP <-> ADP + NTP  (cytosol)

6. ATP:CMP phosphotransferase, EC 2.7.4.22, 2.7.4.14
   H+ + ATP + CMP -> ADP + CDP  (cytosol)
   Genes: LR134375_1_1047 or LR134375_1_1076

7. ATP:CDP phosphotransferase, EC 2.7.4.6
   ATP + CDP <-> ADP + CTP  (cytosol)

8. ATP:IDP phosphotransferase, EC 2.7.4.6
   ATP + IDP <-> ADP + ITP  (cytosol)

9. ATP:dADP phosphotransferase, EC 2.7.4.6
   ATP + dADP <-> ADP + dATP  (cytosol)

10. ATP:dCMP phosphotransferase, EC 2.7.4.22, 2.7.4.14
   H+ + ATP + dCMP <-> ADP + dCDP  (cytosol)
   Genes: LR134375_1_1047 or LR134375_1_1076

11. ATP:dCDP phosphotransferase, EC 2.7.4.6
   ATP + dCDP <-> ADP + dCTP  (cytosol)

12. ATP:dGDP phosphotransferase, EC 2.7.4.6
   ATP + dGDP <-> ADP + dGTP  (cytosol)

13. ATP:dTDP phosphotransferase, EC 2.7.4.6
   ATP + dTDP <-> ADP + TTP  (cytosol)

14. ATP:dUDP phosphotransferase, EC 2.7.4.6
   ATP + dUDP <-> ADP + dUTP  (cytosol)

15. ATP:dIDP phosphotransferase, EC 2.7.4.6
   ATP + dIDP <-> ADP + dITP  (cytosol)

Genes: LR134375_1_1047, LR134375_1_1076